A KEGG organism pathway
Organism: Lachnospiraceae bacterium JLR.KK008 (Prokaryotes > Bacteria > Clostridia > unclassified Lachnospiraceae)
Derived from the reference map by orthology, which does not show that the pathway is active here.
Only part of this genome's gene assignments is listed here.

Reactions
  Propanoyl-CoA <=> Propenoyl-CoA. Electron-transferring flavoprotein + Propanoyl-CoA <=> Reduced electron-transferring flavoprotein + Propenoyl-CoA (R04432, EC 1.3.8.1). Catalysed by butyryl-CoA dehydrogenase: V1224_04055.

Name of this pathway: beta-Alanine metabolism - Lachnospiraceae bacterium JLR.KK008
KEGG pathway lbp00410
Class: Metabolism > Metabolism of other amino acids
